Path2Models BMID000000140488: Novobiocin biosynthesis
Organism: Rickettsia typhi str. TH1527
1 reaction and 1 gene.
The model assigns no subsystems; reactions are grouped by the KEGG pathway of their KEGG reaction, so a group may be only a fragment of its pathway. Arrows are two-way because the pipeline did not curate directions.

1. L-tyrosine:2-oxoglutarate aminotransferase, EC 2.6.1.1, 2.6.1.5, 2.6.1.57, 2.6.1.9
   2-oxoglutarate + L-tyrosine zwitterion <=> 3-(4-hydroxyphenyl)pyruvate + L-glutamate  (intracellular)
   Genes: RTTH1527_00215
   KEGG R00734